SRR9206346.asm1 (Gibbons-Lab/2021_microbiome_course_data): One carbon pool by folate
Organism: an organism or community that the file does not name
3 reactions and 5 genes.
The model file names no subsystems; reactions are grouped by the subsystem or pathway that their identifiers have in BiGG, VMH, KEGG or MetaCyc, so a group may be only a fragment of its pathway.

reaction | equation | compartment | EC | gene rule | PMID
DHFR2i: Dihydrofolate reductase (NAD+) | 7,8-Dihydrofolate + H+ + Nicotinamide adenine dinucleotide - reduced => Nicotinamide adenine dinucleotide + 5,6,7,8-Tetrahydrofolate | cytosol | 1.5.1.3 | k141_24_133 or k141_24_134 | -
GCCb: Glycine cleavage complex | S Aminomethyldihydrolipoylprotein CH6NS2X + 5,6,7,8-Tetrahydrofolate => Dihydrolipolprotein H2S2X + 5,10-Methylenetetrahydrofolate + Ammonium | cytosol | 2.1.2.10 | k141_24_208 or k141_43_63 | -
FGFT_1 | N1-(5-Phospho-D-ribosyl)glycinamide + H2O + 5,10-Methenyltetrahydrofolate => N2-Formyl-N1-(5-phospho-D-ribosyl)glycinamide + 2 H+ + 5,6,7,8-Tetrahydrofolate | cytosol | - | k141_24_16 | -

Genes: k141_24_133, k141_24_134, k141_24_16, k141_24_208, k141_43_63